Glycolysis / Gluconeogenesis in an organism or community that the file does not name
Subsystem of SRR9220722.asm1 (Gibbons-Lab/2021_microbiome_course_data), a genome-scale metabolic model of an organism or community that the file does not name. It holds 32 reactions and 60 genes.
The model file names no subsystems; reactions are grouped by the subsystem or pathway that their identifiers have in BiGG, VMH, KEGG or MetaCyc, so a group may be only a fragment of its pathway.

1. 6-phospho-beta-glucosidase (6PHBG), EC 3.2.1.86
   H2O + Salicin 6-phosphate <-> 2-(Hydroxymethyl)phenol + D-Glucose 6-phosphate  (cytosol)
   Genes: k141_96_84

2. Glucose-6-phosphate phosphatase (G6PP), EC 3.1.3.58, 3.1.3.9
   D-Glucose 6-phosphate + H2O -> D-Glucose + Phosphate  (cytosol)
   Genes: k141_159_182 or k141_187_23 or k141_229_21

3. GalMr_2
   Alpha D-glucose <-> D-Glucose  (cytosol)

4. Hexokinase (D-glucose:ATP) (HEX1), EC 2.7.1.1, 2.7.1.2
   ATP + D-Glucose -> ADP + D-Glucose 6-phosphate + H+  (cytosol)
   Genes: k141_128_199 or k141_159_101 or k141_63_24

5. Glucose-6-phosphate isomerase (PGI), EC 5.3.1.9
   D-Glucose 6-phosphate <-> D-Fructose 6-phosphate  (cytosol)
   Genes: k141_169_48 or k141_174_173

6. Fructose 6-phosphate aldolase (F6PA), EC 4.1.2
   D-Fructose 6-phosphate <-> Dihydroxyacetone + Glyceraldehyde 3-phosphate  (cytosol)
   Genes: k141_172_117 or k141_229_24

7. Fructose-bisphosphate aldolase (FBA), EC 4.1.2.13
   D-Fructose 1,6-bisphosphate <-> Dihydroxyacetone phosphate + Glyceraldehyde 3-phosphate  (cytosol)
   Genes: k141_128_124 or k141_166_161 or k141_222_155 or k141_222_156 or k141_96_58

8. Triose-phosphate isomerase (TPI), EC 5.3.1.1
   Dihydroxyacetone phosphate <-> Glyceraldehyde 3-phosphate  (cytosol)
   Genes: k141_172_86 or k141_96_57

9. Glyceraldehyde-3-phosphate dehydrogenase (GAPD), EC 1.2.1.12, 1.2.1.59
   Glyceraldehyde 3-phosphate + Nicotinamide adenine dinucleotide + Phosphate <-> 3-Phospho-D-glyceroyl phosphate + H+ + Nicotinamide adenine dinucleotide - reduced  (cytosol)
   Genes: k141_166_167 or k141_29_107 or k141_96_56

10. Glyceraldehyde-3-phosphate dehydrogenase (NAD(P)+) (phosphorylating) (GAPDi_nadp), EC 1.2.1.13, 1.2.1.59
   3-Phospho-D-glyceroyl phosphate + H+ + Nicotinamide adenine dinucleotide phosphate - reduced -> Glyceraldehyde 3-phosphate + Nicotinamide adenine dinucleotide phosphate + Phosphate  (cytosol)
   Genes: k141_29_107 or k141_96_56

11. GD3P2
   Glyceraldehyde 3-phosphate + H2O + Nicotinamide adenine dinucleotide phosphate -> 3-Phospho-D-glycerate + 2 H+ + Nicotinamide adenine dinucleotide phosphate - reduced  (cytosol)
   Genes: k141_159_54

12. Phosphoglycerate kinase (PGK), EC 2.7.2.3
   3-Phospho-D-glycerate + ATP <-> 3-Phospho-D-glyceroyl phosphate + ADP  (cytosol)
   Genes: k141_96_57

13. Phosphoglycerate mutase (PGM), EC 5.4.2.1, 5.4.2.11, 5.4.2.12
   D-Glycerate 2-phosphate <-> 3-Phospho-D-glycerate  (cytosol)
   Genes: k141_127_42 or k141_169_161 or k141_57_51

14. Glucose 6 phosphate isomerase (G6PI3), EC 5.3.1.9
   Beta D glucose 6 phosphate <-> D-Fructose 6-phosphate  (cytosol)
   Genes: k141_174_173

15. Phosphofructokinase (PFK), EC 2.7.1.11
   ATP + D-Fructose 6-phosphate -> ADP + D-Fructose 1,6-bisphosphate + H+  (cytosol)
   Genes: k141_166_112 or k141_172_83 or (k141_166_112 and k141_172_83)

16. Fructose-bisphosphatase (FBP), EC 3.1.3.11
   D-Fructose 1,6-bisphosphate + H2O -> D-Fructose 6-phosphate + Phosphate  (cytosol)
   Genes: k141_122_33 or k141_172_92 or k141_1_85 or k141_47_41 or k141_47_54 or k141_96_48

17. Glucose-6-phosphateisomerase,glycosome (PGI1c)
   Alpha-D-glucose 6 phosphate <-> D-Fructose 6-phosphate  (cytosol)
   Genes: k141_174_173

18. Alcohol dehydrogenase (ethanol, NADP) (ALCD2y), EC 1.1.1.1, 1.1.1.184, 1.1.1.2, 1.1.1.21, 1.1.1.71
   Ethanol + Nicotinamide adenine dinucleotide phosphate <-> Acetaldehyde + H+ + Nicotinamide adenine dinucleotide phosphate - reduced  (cytosol)
   Genes: k141_105_160 or k141_128_7 or k141_1_97 or k141_36_16

19. Enolase (ENO), EC 4.2.1.11
   D-Glycerate 2-phosphate <-> H2O + Phosphoenolpyruvate  (cytosol)
   Genes: k141_96_217

20. Pyruvate kinase (PYK), EC 2.7.1.40
   ADP + H+ + Phosphoenolpyruvate -> ATP + Pyruvate  (cytosol)
   Genes: k141_160_1 or k141_166_245 or k141_166_65

21. L-lactate dehydrogenase (LDH_L), EC 1.1.1.27
   L-Lactate + Nicotinamide adenine dinucleotide <-> H+ + Nicotinamide adenine dinucleotide - reduced + Pyruvate  (cytosol)
   Genes: k141_128_213 or k141_158_60

22. Pyruvate dehydrogenase (PDH), EC 1.2.1.51, 1.2.4.1, 1.8.1.4, 2.3.1.12
   Coenzyme A + Nicotinamide adenine dinucleotide + Pyruvate -> Acetyl-CoA + CO2 + Nicotinamide adenine dinucleotide - reduced  (cytosol)
   Genes: k141_169_279 or (k141_105_184 and k141_169_278) or (k141_169_277 and k141_57_82) or (k141_169_278 and k141_169_279) or (k141_105_184 and k141_169_277 and k141_57_82) or (k141_169_277 and k141_169_278 and k141_169_279)

23. Pyruvate-ferredoxin oxidoreductase (POR_syn), EC 1.2.7.1, 1.2.7.11
   Coenzyme A + 2 Oxidized ferredoxin + Pyruvate -> Acetyl-CoA + CO2 + 2 Reduced ferredoxin + H+  (cytosol)
   Genes: k141_29_86

24. Phosphoenolpyruvate synthase (PPS), EC 2.7.9.2
   ATP + H2O + Pyruvate -> AMP + 2 H+ + Phosphoenolpyruvate + Phosphate  (cytosol)
   Genes: k141_166_92

25. Glucose-1-phosphatase (G1PP), EC 3.1.3.10
   D-Glucose 1-phosphate + H2O -> D-Glucose + Phosphate  (cytosol)
   Genes: k141_122_33 or k141_159_182 or k141_172_14

26. Glucose-1-phosphatase (G1PPpp), EC 3.1.3.10
   D-Glucose 1-phosphate + H2O -> D-Glucose + Phosphate  (periplasm)
   Genes: k141_105_111 or k141_177_74

27. Glycine-cleavage complex (GCCc), EC 1.8.1.4
   Dihydrolipolprotein H2S2X + Nicotinamide adenine dinucleotide -> H+ + Lipoylprotein S2X + Nicotinamide adenine dinucleotide - reduced  (cytosol)
   Genes: k141_105_184 or k141_169_279 or (k141_105_184 and k141_169_279) or (k141_169_279 and k141_96_82 and k141_96_83)

28. Glucose-1-phosphate adenylyltransferase (GLGC), EC 2.7.7.27
   ATP + D-Glucose 1-phosphate + H+ -> ADPglucose + Diphosphate  (cytosol)
   Genes: k141_59_121 or k141_67_1

29. Glucokinase/hexokinase (glc-A) (GLUKA_1)
   ATP + Alpha D-glucose -> ADP + Alpha-D-glucose 6 phosphate + H+  (cytosol)
   Genes: k141_63_24

30. Phosphoenolpyruvate carboxykinase (GTP) (PEPCK_re), EC 4.1.1.32
   GTP + Oxaloacetate -> CO2 + GDP + Phosphoenolpyruvate  (cytosol)
   Genes: k141_59_154

31. 1,4-alpha-glucan branching enzyme (glycogen -> bglycogen) (GLBRAN2), EC 2.4.1.18
   Glycogen C6H10O5 -> Branching glycogen  (cytosol)
   Genes: k141_59_119

32. Glycogen debranching enzyme (bglycogen -> glycogen) (GLDBRAN2), EC 2.4.1.18
   Branching glycogen -> Glycogen C6H10O5  (cytosol)
   Genes: k141_59_120

Genes: k141_96_84, k141_105_160, k141_128_7, k141_1_97, k141_36_16, k141_96_217, k141_172_117, k141_229_24, k141_128_124, k141_166_161, k141_222_155, k141_222_156, k141_96_58, k141_122_33, k141_172_92, k141_1_85, k141_47_41, k141_47_54, k141_96_48, k141_159_182, k141_172_14, k141_105_111, k141_177_74, k141_174_173, k141_187_23, k141_229_21, k141_166_167, k141_29_107, k141_96_56, k141_105_184, k141_169_279, k141_96_82, k141_96_83, k141_159_54, k141_59_119, k141_59_120, k141_59_121, k141_67_1, k141_63_24, k141_128_199, k141_159_101, k141_128_213, k141_158_60, k141_169_278, k141_169_277, k141_57_82, k141_59_154, k141_166_112, k141_172_83, k141_169_48, k141_96_57, k141_127_42, k141_169_161, k141_57_51, k141_29_86, k141_166_92, k141_160_1, k141_166_245, k141_166_65, k141_172_86